P1_B12 (Mvgnu/glyclact): Pyrimidine catabolism
Organism: an organism or community that the file does not name
5 reactions and 2 genes.
The model file names no subsystems; reactions are grouped by the subsystem or pathway that their identifiers have in BiGG, VMH, KEGG or MetaCyc, so a group may be only a fragment of its pathway.

1. Dihydropyrimidinase (5,6-dihydrouracil) (DHPM1), EC 3.5.2.2
   5,6-dihydrouracil + H2O → N-Carbamoyl-beta-alanine + H+  (cytosol)

2. Dihydropyrimidinase (dihydrothymine) (DHPM2), EC 3.5.2.2
   5,6-Dihydrothymine + H2O → 3-Ureidoisobutyrate + H+  (cytosol)

3. Beta-ureidopropionase (D-3-amino-isobutanoate forming) (BUP2)
   3-Ureidoisobutyrate + H2O + 2 H+ → D-3-Amino-isobutanoate + CO2 + Ammonium  (cytosol)
   Genes: BKBDPBAP_01027

4. Dihydrouracil dehydrogenase (NADP) (DURAD), EC 1.3.1.2
   5,6-dihydrouracil + NADP+ ⇌ H+ + NADPH + Uracil  (cytosol)
   Genes: BKBDPBAP_04190

5. Dihydrothymin dehydrogenase (NADP) (DURAD2), EC 1.3.1.2
   5,6-Dihydrothymine + NADP+ ⇌ H+ + NADPH + Thymine  (cytosol)
   Genes: BKBDPBAP_04190

Genes: BKBDPBAP_01027, BKBDPBAP_04190